1522.0 (lanl/friendlyNets): Fructose and mannose metabolism
Organism: [Clostridium] innocuum
10 reactions and 36 genes.
The model file names no subsystems; reactions are grouped by the subsystem or pathway that their identifiers have in BiGG, VMH, KEGG or MetaCyc, so a group may be only a fragment of its pathway.

- L-Sorbose + Protein N-pros-phosphohistidine <-> L-Sorbose 1P + Protein histidine in the cytosol. Protein-N(pai)-phosphohistidine:sugar N(pai)-phosphotransferase (EC 2.7.1.69), encoded by QQR24875.1 or QQR25213.1 or QQR28076.1 or QQR24642.1 or QQR24670.1 or QQR24725.1 or QQR27818.1 or QQR28203.1 or QQR27592.1 or QQR24963.1 or QQR25399.1 or QQR27613.1 or QQR27929.1 or QQR25953.1 or QQR24958.1 or QQR27798.1 or QQR25975.1 or QQR28137.1 or QQR27966.1 or QQR24537.1 or QQR24515.1 or QQR24514.1 or QQR24537.1 or QQR24515.1 or QQR24514.1.
- NADPH + H+ + L-Sorbose 1P <-> NADP + Sorbitol 6-phosphate in the cytosol. rxn02313 (EC 1.1.1.-), encoded by QQR25377.1.
- Sorbitol 6-phosphate + NAD <-> NADH + H+ + D-fructose-6-phosphate in the cytosol. D-sorbitol-6-phosphate:NAD 2-oxidoreductase (EC 1.1.1.140), encoded by QQR27876.1.
- Allulose 6-phosphate <-> H+ + D-fructose-6-phosphate in the cytosol. D-allulose-6-phosphate 3-epimerase (EC 5.1.3.-), encoded by QQR24763.1.
- ATP + D-fructose-1-phosphate -> ADP + H+ + D-fructose-1,6-bisphosphate in the cytosol. ATP:D-fructose-1-phosphate 6-phosphotransferase (EC 2.7.1.56), encoded by QQR25222.1 or QQR25376.1.
- D-fructose-1-phosphate <-> D-Glyceraldehyde + Glycerone-phosphate in the cytosol. D-Fructose 1-phosphate D-glyceraldehyde-3-phosphate-lyase (EC 4.1.2.13), encoded by QQR28087.1 or QQR27744.1 or QQR26931.1 or QQR24511.1.
- L-Rhamnulose 1-phosphate <-> L-Lactaldehyde + Glycerone-phosphate in the cytosol. L-Rhamnulose-1-phosphate lactaldehyde-lyase (EC 4.1.2.19), encoded by QQR28107.1 or QQR27526.1.
- Sorbitol + NAD <-> NADH + H+ + D-Fructose in the cytosol. D-Glucitol:NAD+ 2-oxidoreductase (EC 1.1.1.124, 1.1.1.138, 1.1.1.14), encoded by QQR28314.1 or QQR24512.1.
- ATP + D-Fructose -> 6-O-phosphonato-beta-D-fructofuranose + ADP + H+ in the cytosol. ATP:D-fructose 6-phosphotransferase (EC 2.7.1.1, 2.7.1.4), no gene assigned.
- D-mannose-6-phosphate <-> D-Mannose1-phosphate in the cytosol. D-Mannose 6-phosphate 1,6-phosphomutase (EC 5.4.2.8), encoded by QQR24911.1.